Organism: Bos taurus
Category: Metabolite Pathway / Metabolic
Propagated by homology from SMP0015486

Summary:
Phosphatidylethanolamines (PE) are a class of phospholipids that incorporate a phosphoric acid headgroup into a diacylglycerol backbone. They are the second most abundant phospholipid in eukaryotic cell membranes, and contrary to phosphatidylcholine, it is concentrated with phosphatidylserine in the cell membrane's inner leaflet. In the visualization, all enzymes that are dark green in colour are membrane-localized. The first pathway synthesizes phosphatidylethanolamine from ethanolamine via the Kennedy pathway. First, the cytosol-localized enzyme choline/ethanolamine kinase catalyzes the conversion of choline into phosphocholine. Second, choline-phosphate cytidylyltransferase, localized to the endoplasmic reticulum membrane, catalyzes the conversion of phosphocholine to CDP-choline. Last, choline/ethanolaminephosphotransferase catalyzes phosphatidylcholine biosynthesis from CDP-choline. It requires either magnesium or manganese ions as cofactors. Phosphatidylethanolamine is also synthesized from phosphatidylserine at the mitochondrial inner membrane by phosphatidylserine decarboxylase. Phosphatidylserine, itself, is synthesized using a base-exchange reaction with phosphatidylcholine. This reaction is catalyzed by phosphatidylserine synthase which is located in the endoplasmic reticulum membrane.

Reactions:
1. PC(20:2(11Z,14Z)/22:5(7Z,10Z,13Z,16Z,19Z)) + L-Serine => PS(20:2(11Z,14Z)/22:5(7Z,10Z,13Z,16Z,19Z)) + Choline; enzyme: Phosphatidylserine synthase 1 (PTDSS1); EC 2.7.8.-
2. Transport: PS(20:2(11Z,14Z)/22:5(7Z,10Z,13Z,16Z,19Z)) [Endoplasmic Reticulum Membrane] => PS(20:2(11Z,14Z)/22:5(7Z,10Z,13Z,16Z,19Z)) [Mitochondrial Inner Membrane]
3. PS(20:2(11Z,14Z)/22:5(7Z,10Z,13Z,16Z,19Z)) => PE(20:2(11Z,14Z)/22:5(7Z,10Z,13Z,16Z,19Z)) + Carbon dioxide; enzyme: Phosphatidylserine decarboxylase proenzyme, mitochondrial (PISD)
4. Transport: PE(20:2(11Z,14Z)/22:5(7Z,10Z,13Z,16Z,19Z)) [Endoplasmic Reticulum Membrane] => PE(20:2(11Z,14Z)/22:5(7Z,10Z,13Z,16Z,19Z)) [Mitochondrial Inner Membrane]
5. Ethanolamine + Adenosine triphosphate => Adenosine diphosphate + Hydrogen Ion + O-Phosphoethanolamine; enzyme: Choline kinase alpha (CHKA); EC 2.7.1.82
6. Cytidine triphosphate + O-Phosphoethanolamine => CDP-Ethanolamine + Pyrophosphate; enzyme: Ethanolamine-phosphate cytidylyltransferase (PCYT2); EC 2.7.7.14
7. CDP-Ethanolamine + DG(20:2(11Z,14Z)/22:5(7Z,10Z,13Z,16Z,19Z)/0:0) => Cytidine monophosphate + PE(20:2(11Z,14Z)/22:5(7Z,10Z,13Z,16Z,19Z)); enzyme: Ethanolaminephosphotransferase 1 (SELENOI)

Linked pathways:
Phosphatidylcholine Biosynthesis via PC(20:2(11Z,14Z)/22:5(7Z,10Z,13Z,16Z,19Z))

Proteins:
Phosphatidylserine decarboxylase proenzyme, mitochondrial (PISD, Q58DH2); Ethanolamine-phosphate cytidylyltransferase (PCYT2, Q5EA75); Choline kinase alpha (CHKA, F1MI39); Phosphatidylserine synthase 1 (PTDSS1, Q2KHY9); Ethanolaminephosphotransferase 1 (SELENOI, Q17QM4)

Metabolites:
Adenosine diphosphate; Adenosine triphosphate; CDP-Ethanolamine; Carbon dioxide; Choline; Cytidine monophosphate; Cytidine triphosphate; DG(20:2(11Z,14Z)/22:5(7Z,10Z,13Z,16Z,19Z)/0:0); Ethanolamine; Hydrogen Ion; L-Serine; O-Phosphoethanolamine; PC(20:2(11Z,14Z)/22:5(7Z,10Z,13Z,16Z,19Z)); PE(20:2(11Z,14Z)/22:5(7Z,10Z,13Z,16Z,19Z)); PS(20:2(11Z,14Z)/22:5(7Z,10Z,13Z,16Z,19Z)); Pyrophosphate

References:
PMID 19393038, PMID 16305752, PMID 6859873

Pathway: Phosphatidylethanolamine Biosynthesis PE(20:2(11Z,14Z)/22:5(7Z,10Z,13Z,16Z,19Z)) (SMP0082565, PW083583)